Cardiolipin Biosynthesis CL(16:1(8Z)/18:2(9Z,12Z)/18:1(8Z)/18:1(8Z)) (SMP0283640)

Organism: Mus musculus
Category: Metabolite Pathway / Metabolic
Propagated by homology from SMP0209316

Description
Cardiolipin (CL) is an important component of the inner mitochondrial membrane where it constitutes about 20% of the total lipid composition. It is essential for the optimal function of numerous enzymes that are involved in mitochondrial energy metabolism (Wikipedia). Cardiolipin biosynthesis occurs mainly in the mitochondria, but there also exists an alternative synthesis route for CDP-diacylglycerol that takes place in the endoplasmic reticulum. This second route may supplement this pathway. All membrane-localized enzymes are coloured dark green in the image. First, dihydroxyacetone phosphate (or glycerone phosphate) from glycolysis is used by the cytosolic enzyme glycerol-3-phosphate dehydrogenase [NAD(+)] to synthesize sn-glycerol 3-phosphate. Second, the mitochondrial outer membrane enzyme glycerol-3-phosphate acyltransferase esterifies an acyl-group to the sn-1 position of sn-glycerol 3-phosphate to form 1-acyl-sn-glycerol 3-phosphate (lysophosphatidic acid or LPA). Third, the enzyme 1-acyl-sn-glycerol-3-phosphate acyltransferase converts LPA into phosphatidic acid (PA or 1,2-diacyl-sn-glycerol 3-phosphate) by esterifying an acyl-group to the sn-2 position of the glycerol backbone. PA is then transferred to the inner mitochondrial membrane to continue cardiolipin synthesis. Fourth, magnesium-dependent phosphatidate cytidylyltransferase catalyzes the conversion of PA into CDP-diacylglycerol. Fifth, CDP-diacylglycerol--glycerol-3-phosphate 3-phosphatidyltransferase synthesizes phosphatidylglycerophosphate (PGP). Sixth, phosphatidylglycerophosphatase and protein-tyrosine phosphatase dephosphorylates PGP to form phosphatidylglycerol (PG). Last, cardiolipin synthase catalyzes the synthesis of cardiolipin by transferring a phosphatidyl group from a second CDP-diacylglycerol to PG. It requires a divalent metal cation cofactor.

References
PMID 3027100, PMID 3755721, PMID 3015943, PMID 1721057, PMID 16682971, PMID 16141072